Mada106 (Talon-Jost/SynCom): methylglyoxal degradation III
Organism: an organism or community that the file does not name
26 reactions and 5 genes.

- NAD + Glycerol <-> H+ + NADH + D-Glyceraldehyde in the cytosol. Glycerol:NAD+ oxidoreductase (EC 1.1.1.21, 1.1.1.139), encoded by gnl_DSMZ_unitig_0_quiver_consensus_2879521_2878382 or gnl_DSMZ_unitig_0_quiver_consensus_3015558_3014731 or gnl_DSMZ_unitig_0_quiver_consensus_3145534_3146394.
- NADP + Glycerol <-> H+ + NADPH + D-Glyceraldehyde in the cytosol. Glycerol:NADP+ oxidoreductase (EC 1.1.1.2), encoded by gnl_DSMZ_unitig_0_quiver_consensus_3015558_3014731 or gnl_DSMZ_unitig_0_quiver_consensus_3111262_3110267 or gnl_DSMZ_unitig_0_quiver_consensus_3145534_3146394.
- NADP + Xylitol <-> H+ + NADPH + Xylose in the cytosol. Xylitol:NADP+ oxidoreductase (EC 1.1.1.21, 1.1.1.139), encoded by gnl_DSMZ_unitig_0_quiver_consensus_3015558_3014731 or gnl_DSMZ_unitig_0_quiver_consensus_3145534_3146394.
- NAD + L-Lyxitol <-> H+ + NADH + L-Arabinose in the cytosol. L-Arabitol:NAD+ 1-oxidoreductase (EC 1.1.1.21, 1.1.1.139), encoded by gnl_DSMZ_unitig_0_quiver_consensus_3015558_3014731 or gnl_DSMZ_unitig_0_quiver_consensus_3145534_3146394.
- NADP + L-Lyxitol <-> H+ + NADPH + L-Arabinose in the cytosol. L-Arabitol:NADP+ 1-oxidoreductase (EC 1.1.1.21, 1.1.1.139), encoded by gnl_DSMZ_unitig_0_quiver_consensus_3015558_3014731 or gnl_DSMZ_unitig_0_quiver_consensus_3145534_3146394.
- NADP + Sorbitol <-> H+ + D-Glucose + NADPH in the cytosol. D-Glucitol:NADP+ 1-oxidoreductase (EC 1.1.1.21, 1.1.1.139), encoded by gnl_DSMZ_unitig_0_quiver_consensus_3015558_3014731 or gnl_DSMZ_unitig_0_quiver_consensus_3145534_3146394.
- NADP + 1,2-Propanediol <-> H+ + NADPH + Lactaldehyde in the cytosol. Propane-1,2-diol:NAD+ 1-oxidoreductase (EC 1.1.1.55), encoded by gnl_DSMZ_unitig_0_quiver_consensus_3015558_3014731 or gnl_DSMZ_unitig_0_quiver_consensus_3111295_3110267 or gnl_DSMZ_unitig_0_quiver_consensus_3145534_3146394.
- NAD + Lactaldehyde <-> H+ + NADH + 2-Oxopropanal in the cytosol. Lactaldehyde:NAD+ 1-oxidoreductase (EC 1.1.1.21, 1.1.1.139), encoded by gnl_DSMZ_unitig_0_quiver_consensus_3015558_3014731 or gnl_DSMZ_unitig_0_quiver_consensus_3145534_3146394.
- NAD + D-Lactaldehyde <-> H+ + NADH + 2-Oxopropanal in the cytosol. (R)-Lactaldehyde:NAD+ oxidoreductase (EC 1.1.1.21, 1.1.1.139), encoded by gnl_DSMZ_unitig_0_quiver_consensus_3015558_3014731 or gnl_DSMZ_unitig_0_quiver_consensus_3145534_3146394.
- NAD + L-Lactaldehyde <-> H+ + NADH + 2-Oxopropanal in the cytosol. Lactaldehyde:NAD+ 1-oxidoreductase (EC 1.1.1.21, 1.1.1.139), encoded by gnl_DSMZ_unitig_0_quiver_consensus_3015558_3014731 or gnl_DSMZ_unitig_0_quiver_consensus_3145534_3146394.
- NAD + Alditol <-> H+ + NADH + Aldose in the cytosol. Alditol:NAD+ 1-oxidoreductase (EC 1.1.1.21, 1.1.1.139), encoded by gnl_DSMZ_unitig_0_quiver_consensus_3015558_3014731 or gnl_DSMZ_unitig_0_quiver_consensus_3145534_3146394.
- NADP + Alditol <-> H+ + NADPH + Aldose in the cytosol. Alditol:NADP+ 1-oxidoreductase (EC 1.1.1.21, 1.1.1.139), encoded by gnl_DSMZ_unitig_0_quiver_consensus_3015558_3014731 or gnl_DSMZ_unitig_0_quiver_consensus_3145534_3146394.
- H+ + NADH + Galactose <-> NAD + Dulcose in the cytosol. galactitol:NAD+ 1-oxidoreductase (EC 1.1.1.21, 1.1.1.139), encoded by gnl_DSMZ_unitig_0_quiver_consensus_3015558_3014731 or gnl_DSMZ_unitig_0_quiver_consensus_3145534_3146394.
- H+ + NADPH + Galactose <-> NADP + Dulcose in the cytosol. galactitol:NADP+ 1-oxidoreductase (EC 1.1.1.21, 1.1.1.139), encoded by gnl_DSMZ_unitig_0_quiver_consensus_3015558_3014731 or gnl_DSMZ_unitig_0_quiver_consensus_3145534_3146394.
- H+ + NADH + beta D-Galactose <-> NAD + Dulcose in the cytosol. galactitol:NAD+ 1-oxidoreductase (EC 1.1.1.21, 1.1.1.139), encoded by gnl_DSMZ_unitig_0_quiver_consensus_3015558_3014731 or gnl_DSMZ_unitig_0_quiver_consensus_3145534_3146394.
- H+ + NADH + alpha-D-Galactose <-> NAD + Dulcose in the cytosol. galactitol:NAD+ 1-oxidoreductase (EC 1.1.1.21, 1.1.1.139), encoded by gnl_DSMZ_unitig_0_quiver_consensus_3015558_3014731 or gnl_DSMZ_unitig_0_quiver_consensus_3145534_3146394.
- H+ + NADPH + beta D-Galactose <-> NADP + Dulcose in the cytosol. galactitol:NADP+ 1-oxidoreductase (EC 1.1.1.21, 1.1.1.139), encoded by gnl_DSMZ_unitig_0_quiver_consensus_3015558_3014731 or gnl_DSMZ_unitig_0_quiver_consensus_3145534_3146394.
- H+ + NADPH + alpha-D-Galactose <-> NADP + Dulcose in the cytosol. galactitol:NADP+ 1-oxidoreductase (EC 1.1.1.21, 1.1.1.139), encoded by gnl_DSMZ_unitig_0_quiver_consensus_3015558_3014731 or gnl_DSMZ_unitig_0_quiver_consensus_3145534_3146394.
- NADP + Xylitol <-> H+ + NADPH + alpha-D-Xylose in the cytosol. xylitol:NADP+ oxidoreductase (EC 1.1.1.21, 1.1.1.139), encoded by gnl_DSMZ_unitig_0_quiver_consensus_3015558_3014731 or gnl_DSMZ_unitig_0_quiver_consensus_3145534_3146394.
- NADP + Xylitol <-> H+ + NADPH + beta-D-Xylose in the cytosol. xylitol:NADP+ oxidoreductase (EC 1.1.1.21, 1.1.1.139), encoded by gnl_DSMZ_unitig_0_quiver_consensus_3015558_3014731 or gnl_DSMZ_unitig_0_quiver_consensus_3145534_3146394.
- NAD + L-Lyxitol <-> H+ + NADH + beta-L-Arabinose in the cytosol. L-Arabitol:NAD+ 1-oxidoreductase (EC 1.1.1.21, 1.1.1.139), encoded by gnl_DSMZ_unitig_0_quiver_consensus_3015558_3014731 or gnl_DSMZ_unitig_0_quiver_consensus_3145534_3146394.
- NADP + L-Lyxitol <-> H+ + NADPH + beta-L-Arabinose in the cytosol. L-Arabitol:NADP+ 1-oxidoreductase (EC 1.1.1.21, 1.1.1.139), encoded by gnl_DSMZ_unitig_0_quiver_consensus_3015558_3014731 or gnl_DSMZ_unitig_0_quiver_consensus_3145534_3146394.
- NAD + L-Lyxitol <-> H+ + NADH + alpha-L-Arabinose in the cytosol. L-Arabitol:NAD+ 1-oxidoreductase (EC 1.1.1.21, 1.1.1.139), encoded by gnl_DSMZ_unitig_0_quiver_consensus_3015558_3014731 or gnl_DSMZ_unitig_0_quiver_consensus_3145534_3146394.
- NADP + L-Lyxitol <-> H+ + NADPH + alpha-L-Arabinose in the cytosol. L-Arabitol:NADP+ 1-oxidoreductase (EC 1.1.1.21, 1.1.1.139), encoded by gnl_DSMZ_unitig_0_quiver_consensus_3015558_3014731 or gnl_DSMZ_unitig_0_quiver_consensus_3145534_3146394.
- NADP + (2S)-propane-1,2-diol <-> H+ + NADPH + L-Lactaldehyde in the cytosol. Propane-1,2-diol:NAD+ 1-oxidoreductase (EC 1.1.1.55), encoded by gnl_DSMZ_unitig_0_quiver_consensus_3015558_3014731 or gnl_DSMZ_unitig_0_quiver_consensus_3111295_3110267 or gnl_DSMZ_unitig_0_quiver_consensus_3145534_3146394.
- NADP + (R)-1,2-Propanediol <-> H+ + NADPH + D-Lactaldehyde in the cytosol. Propane-1,2-diol:NAD+ 1-oxidoreductase (EC 1.1.1.21, 1.1.1.139), encoded by gnl_DSMZ_unitig_0_quiver_consensus_3015558_3014731 or gnl_DSMZ_unitig_0_quiver_consensus_3145534_3146394.